Pathway: Biosynthesis of unsaturated fatty acids - Pectobacterium atrosepticum 21A
KEGG pathway pato01040
Organism: Pectobacterium atrosepticum 21A (Prokaryotes > Bacteria > Enterobacteria > Pectobacterium)
Projected from a reference pathway through KEGG orthologs, so not all of it need apply to this organism.
Class: Metabolism > Lipid metabolism

## Reactions
Palmitoyl-CoA => Hexadecanoic acid. Palmitoyl-CoA + H2O <=> CoA + Hexadecanoic acid (R01274, EC 3.1.2.2, 3.1.2.20, 3.1.2.-). Catalysed by acyl-CoA thioesterase I: tesA (GZ59_12500); acyl-CoA thioesterase II: tesB (GZ59_11910); acyl-CoA thioesterase: GZ59_22480.
